Inorganic Ion Transport and Metabolism in an organism or community that the file does not name
Subsystem of SRR9219941.asm1 (Gibbons-Lab/2021_microbiome_course_data), a genome-scale metabolic model of an organism or community that the file does not name. It holds 116 reactions and 118 genes.
The model file names no subsystems; reactions are grouped by the subsystem or pathway that their identifiers have in BiGG, VMH, KEGG or MetaCyc, so a group may be only a fragment of its pathway.

1. Arsenate reductase (ASR), EC 1.20.4.1
   Arsenate + 2 Reduced glutathione + 2 H+ → Arsenite + Oxidized glutathione + H2O  (cytosol)
   Genes: k141_39_91 or (k141_126_15 and k141_62_76)

2. Calcium (Ca+2) transport out via proton antiport (periplasm) (CA2t3pp)
   Calcium [cytosol] + H+ [periplasm] → Calcium [periplasm] + H+ [cytosol]
   Genes: k141_142_2

3. Calcium / sodium antiporter (1:1) (CAt6pp)
   Calcium [cytosol] + Sodium [periplasm] ⇌ Calcium [periplasm] + Sodium [cytosol]
   Genes: k141_105_124

4. Coprogen(Fe(III)) reductase (CPGNR1)
   2 Coprogen + FADH2 → 2 Coprogen unloaded (no Fe(III)) + FAD + 2 Fe2+ + 2 H+  (cytosol)

5. Coprogen unloaded secretion (CPGNUtpp)
   Coprogen unloaded (no Fe(III)) [cytosol] + H+ [periplasm] → Coprogen unloaded (no Fe(III)) [periplasm] + H+ [cytosol]

6. Coprogen unloaded secretion (extracellular) (CPGNUtex)
   Coprogen unloaded (no Fe(III)) [periplasm] + H+ [periplasm] → Coprogen unloaded (no Fe(III)) [extracellular space] + H+ [cytosol]

7. Iron (Fe+2) transport out via proton antiport (periplasm) (FE2t3pp)
   Fe2+ [cytosol] + H+ [periplasm] → Fe2+ [periplasm] + H+ [cytosol]
   Genes: k141_2_63

8. Iron (II) transport via ABC system (periplasm) (FE2abcpp)
   ATP [cytosol] + Fe2+ [periplasm] + H2O [cytosol] → ADP [cytosol] + Fe2+ [cytosol] + H+ [cytosol] + Phosphate [cytosol]
   Genes: k141_33_19 or (k141_199_2 and k141_199_3 and k141_199_4 and k141_199_5)

9. Iron (II) transport in via proton symport (periplasm) (FE2t2pp)
   Fe2+ [periplasm] + H+ [periplasm] → Fe2+ [cytosol] + H+ [cytosol]
   Genes: k141_185_2

10. Iron (+2) transport in via permease (no H+) (FE2tpp)
   Fe2+ [periplasm] → Fe2+ [cytosol]
   Genes: k141_44_6

11. Ferroxidase (FEROpp), EC 1.16.3.1
   4 Fe2+ + 4 H+ + O2 → 4 Iron (Fe3+) + 2 H2O  (periplasm)
   Genes: k141_116_50 or k141_172_186

12. Iron (III) transport via ABC system (periplasm to cytoplasm) (FE3abcpp), EC 3.6.3.30
   ATP [cytosol] + Iron (Fe3+) [periplasm] + H2O [cytosol] → ADP [cytosol] + Iron (Fe3+) [cytosol] + H+ [cytosol] + Phosphate [cytosol]
   Genes: k141_202_41 or (k141_172_134 and k141_39_5) or (k141_184_15 and k141_39_5) or (k141_202_41 and k141_248_35)

13. Cuprous Oxidase (Cu+1) (CU1Opp), EC 1.16.3
   4 Cu+ + 4 H+ + O2 → 4 Copper + 2 H2O  (periplasm)
   Genes: k141_172_186

14. Copper transport in via permease (no H+) (CU2tpp)
   Copper [periplasm] → Copper [cytosol]
   Genes: k141_44_6

15. Copper (Cu+2) ABC transporter (periplasm) (CU2abcpp), EC 3.6.3.4
   ATP [cytosol] + Copper [cytosol] + H2O [cytosol] → ADP [cytosol] + Copper [periplasm] + H+ [cytosol] + Phosphate [cytosol]
   Genes: k141_261_15 or k141_89_14

16. Cyanide sulfurtransferase (periplasmic) (CYANSTpp), EC 2.8.1.1
   Hydrogen cyanide + Thiosulfate → H+ + Sulfite + Thiocyanate  (periplasm)
   Genes: k141_202_40 or k141_224_39

17. 23dhbsz3  Fe III import (DHBSZ3FEtonex)
   2-3-dihydroxybenzoylserine trimer-Fe-III [extracellular space] + H+ [periplasm] → 2-3-dihydroxybenzoylserine trimer-Fe-III [periplasm] + H+ [cytosol]
   Genes: (k141_122_57 and k141_142_39 and k141_184_67 and k141_184_68) or (k141_142_39 and k141_184_67 and k141_184_68 and k141_45_2)

18. 23dhbsz3 Fe III transport via ABC system periplasm (DHBSZ3FEabcpp)
   ATP [cytosol] + 2-3-dihydroxybenzoylserine trimer-Fe-III [periplasm] + H2O [cytosol] → ADP [cytosol] + 2-3-dihydroxybenzoylserine trimer-Fe-III [cytosol] + H+ [cytosol] + Phosphate [cytosol]
   Genes: k141_45_11 and k141_45_7 and k141_45_8 and k141_45_9

19. Fe(III)-(2,3-dihydroxybenzoylserine)3 reductase via NADPH (FE3DHBZS3R)
   2 2-3-dihydroxybenzoylserine trimer-Fe-III + NADPH → 2 2-3-dihydroxybenzoylserine trimer + 2 Fe2+ + 3 H+ + NADP+  (cytosol)
   Genes: k141_105_2

20. 23DHBS polymer hydrolase (DHBZS3H)
   2-3-dihydroxybenzoylserine trimer + H2O → 2-3-dihydroxybenzoylserine dimer + 2,3-dihydroxybenzoylserine + H+  (cytosol)
   Genes: k141_45_3 or k141_49_1

21. 23DHBS polymer hydrolase (DHBZS2H)
   2-3-dihydroxybenzoylserine dimer + H2O → 2 2,3-dihydroxybenzoylserine + H+  (cytosol)
   Genes: k141_45_3 or k141_49_1

22. Fe3dhbzs3 Fe III reduction and offloading (FEDHBZS3R1)
   FADH2 + 2 2-3-dihydroxybenzoylserine trimer-Fe-III → 2 2-3-dihydroxybenzoylserine trimer + FAD + 2 Fe2+ + 4 H+  (cytosol)
   Genes: k141_45_3 or k141_49_1

23. Fe3dhbzs3 Fe III reduction and offloading (FEDHBZS3R2)
   2 2-3-dihydroxybenzoylserine trimer-Fe-III + Reduced FMN → 2 2-3-dihydroxybenzoylserine trimer + 2 Fe2+ + FMN C17H19N4O9P + 4 H+  (cytosol)
   Genes: k141_45_3 or k141_49_1

24. Fe3dhbzs3 Fe III reduction and offloading (FEDHBZS3R3)
   2 2-3-dihydroxybenzoylserine trimer-Fe-III + Reduced riboflavin → 2 2-3-dihydroxybenzoylserine trimer + 2 Fe2+ + 4 H+ + Riboflavin C17H20N4O6  (cytosol)
   Genes: k141_45_3 or k141_49_1

25. FMNH2-dependent monooxygenase (FDMO), EC 1.14.14.5
   Reduced FMN + Isethionic acid + O2 → FMN C17H19N4O9P + Glycolaldehyde + H2O + H+ + Sulfite  (cytosol)
   Genes: k141_58_118

26. FMNH2-dependent monooxygenase (methanesulfonate) (FDMO2), EC 1.14.14.34, 1.14.14.5
   Reduced FMN + Methanesulfonate + O2 → Formaldehyde + FMN C17H19N4O9P + H2O + H+ + Sulfite  (cytosol)
   Genes: k141_58_118

27. FMNH2-dependent monooxygenase (ethanesulfonate) (FDMO3)
   Ethanesulfonate + Reduced FMN + O2 → Acetaldehyde + FMN C17H19N4O9P + H2O + H+ + Sulfite  (cytosol)
   Genes: k141_58_118

28. FMNH2-dependent monooxygenase (butanesulfonate) (FDMO4), EC 1.14.14.5
   Butanesulfonate + Reduced FMN + O2 → Butanal + FMN C17H19N4O9P + H2O + H+ + Sulfite  (cytosol)
   Genes: k141_58_118

29. FMNH2-dependent monooxygenase (sulfoacetate) (FDMO6)
   Reduced FMN + O2 + Sulfoacetate → FMN C17H19N4O9P + Glyoxylate + H2O + H+ + Sulfite  (cytosol)
   Genes: k141_58_118

30. Ferric-dicitrate reductase via nadph (FE3DCITR5)
   2 Fe(III)dicitrate + NADPH → 4 Citrate + 2 Fe2+ + H+ + NADP+  (cytosol)
   Genes: k141_105_2

31. Iron transport from ferric-dicitrate via ABC system (periplasm) (FE3DCITabcpp)
   ATP [cytosol] + Fe(III)dicitrate [periplasm] + H2O [cytosol] → ADP [cytosol] + 2 Citrate [cytosol] + Iron (Fe3+) [cytosol] + H+ [cytosol] + Phosphate [cytosol]
   Genes: k141_172_214 or (k141_172_56 and k141_202_86) or (k141_172_214 and k141_172_215 and k141_172_216) or (k141_35_10 and k141_35_11 and k141_35_12 and k141_35_9)

32. Ferric 2,3-dihydroxybenzoylserine transport via ABC system (periplasm) (FE3DHBZSabcpp)
   ATP [cytosol] + Ferric 2,3-dihydroxybenzoylserine [periplasm] + H2O [cytosol] → ADP [cytosol] + Ferric 2,3-dihydroxybenzoylserine [cytosol] + H+ [cytosol] + Phosphate [cytosol]
   Genes: k141_45_11 and k141_45_7 and k141_45_8 and k141_45_9

33. Release of Fe(III) from ferric 2,3-dihydroxybenzoylserine (FE3DHBZR)
   Ferric 2,3-dihydroxybenzoylserine → 2,3-dihydroxybenzoylserine + Iron (Fe3+)  (cytosol)

34. Ferric-dicitrate transport via ABC system (periplasm) (FE3HOXabcpp)
   ATP [cytosol] + Fe(III)hydroxamate [periplasm] + H2O [cytosol] → ADP [cytosol] + Fe(III)hydroxamate [cytosol] + H+ [cytosol] + Phosphate [cytosol]
   Genes: k141_172_214 and k141_172_215 and k141_172_216

35. Fe(III)hydroxamate reductase (FE3HOXR2)
   2 Fe(III)hydroxamate + Reduced FMN → 2 Fe2+ + 2 Fe(III)hydoxamate, unloaded + FMN C17H19N4O9P + 2 H+  (cytosol)

36. Fe(III)hydroxamate unloaded secretion (FE3HOXUtex)
   Fe(III)hydoxamate, unloaded [cytosol] + H+ [periplasm] → Fe(III)hydoxamate, unloaded [periplasm] + H+ [cytosol]

37. Fe(III)hydroxamate unloaded secretion (extracellular) (FE3HOXUtpp)
   Fe(III)hydoxamate, unloaded [periplasm] + H+ [periplasm] → Fe(III)hydoxamate, unloaded [extracellular space] + H+ [cytosol]

38. Fe-enterobactin transport via ABC system (periplasm) (FEENTERabcpp), EC 3.6.3.34
   ATP [cytosol] + Fe-enterobactin [periplasm] + H2O [cytosol] → ADP [cytosol] + Fe-enterobactin [cytosol] + H+ [cytosol] + Phosphate [cytosol]
   Genes: k141_45_11 and k141_45_7 and k141_45_8 and k141_45_9

39. Enterochelin Esterase (Fe containing) (ENTERES2)
   Fe-enterobactin + 3 H2O → 3 2,3-dihydroxybenzoylserine + Iron (Fe3+) + 2 H+  (cytosol)
   Genes: k141_45_3

40. Enterochelin Esterase (Fe containing) (FEENTERES)
   Fe-enterobactin + H2O + H+ → 2-3-dihydroxybenzoylserine trimer-Fe-III  (cytosol)
   Genes: k141_45_3

41. Fe-enterobactin reduction (Fe(III)-unloading) (FEENTERR1)
   FADH2 + 2 Fe-enterobactin → 2 Enterochelin + FAD + 2 Fe2+ + 2 H+  (cytosol)
   Genes: k141_45_3

42. Enterochelin Esterase (ENTERES), EC 3.1.1
   Enterochelin + 3 H2O → 3 2,3-dihydroxybenzoylserine + 2 H+  (cytosol)
   Genes: k141_45_3

43. Glycosyl transferase (ENTERGLCT1)
   Enterochelin + UDPglucose → Enterobactin monoglycosylated + H+ + UDP  (cytosol)
   Genes: k141_49_2

44. Glycosyl transferase (ENTERGLCT2)
   Enterobactin monoglycosylated + UDPglucose → H+ + Salmochelin-S4 + UDP  (cytosol)
   Genes: k141_49_2

45. Enterobactin hydrolase (ENTERH)
   Enterochelin + H2O → 2-3-dihydroxybenzoylserine trimer  (cytosol)
   Genes: k141_45_3 or k141_49_1

46. Fe-enterobactin reduction (Fe(III)-unloading) (FEENTERR2)
   2 Fe-enterobactin + Reduced FMN → 2 Enterochelin + 2 Fe2+ + FMN C17H19N4O9P + 2 H+  (cytosol)
   Genes: k141_45_3

47. Fe-enterobactin reduction (Fe(III)-unloading) (FEENTERR3)
   2 Fe-enterobactin + Reduced riboflavin → 2 Enterochelin + 2 Fe2+ + 2 H+ + Riboflavin C17H20N4O6  (cytosol)
   Genes: k141_45_3

48. Fe-enterobactin reduction via nadph (FEENTERR4)
   2 Fe-enterobactin + NADPH → 2 Enterochelin + 2 Fe2+ + H+ + NADP+  (cytosol)
   Genes: k141_105_2

49. Enterochelin transport (secretion periplasm) (FEENTERtex)
   Enterochelin [periplasm] + H+ [periplasm] → Enterochelin [extracellular space] + H+ [cytosol]
   Genes: k141_184_106

50. Ferroxamine transport via ABC system (periplasm) (FEOXAMabcpp)
   ATP [cytosol] + Generic ferrioxamine-Fe-III [periplasm] + H2O [cytosol] → ADP [cytosol] + Generic ferrioxamine-Fe-III [cytosol] + H+ [cytosol] + Phosphate [cytosol]
   Genes: k141_172_214 or (k141_172_56 and k141_202_86) or (k141_172_214 and k141_172_215 and k141_172_216)

51. Ferroxamine reductase (FEOXAMR1)
   FADH2 + 2 Generic ferrioxamine-Fe-III → FAD + 2 Fe2+ + 2 Ferroxamine minus Fe(3) + 2 H+  (cytosol)
   Genes: k141_172_33 or k141_77_74

52. Ferroxamine (minus Fe3) secretion (to periplasm) (FEOXAMUtpp)
   Ferroxamine minus Fe(3) [cytosol] + H+ [periplasm] → Ferroxamine minus Fe(3) [periplasm] + H+ [cytosol]

53. Ferroxamine (minus Fe3) secretion (to extracellular) (FEOXAMUtex)
   Ferroxamine minus Fe(3) [periplasm] + H+ [periplasm] → Ferroxamine minus Fe(3) [extracellular space] + H+ [cytosol]

54. Ferroxamine reductase (FEOXAMR2)
   2 Generic ferrioxamine-Fe-III + Reduced FMN → 2 Fe2+ + 2 Ferroxamine minus Fe(3) + FMN C17H19N4O9P + 2 H+  (cytosol)
   Genes: k141_172_33 or k141_77_74

55. Ferroxamine reductase (FEOXAMR3)
   2 Generic ferrioxamine-Fe-III + Reduced riboflavin → 2 Fe2+ + 2 Ferroxamine minus Fe(3) + 2 H+ + Riboflavin C17H20N4O6  (cytosol)
   Genes: k141_172_33 or k141_77_74

56. Mercury (Hg+2) ABC transporter (periplasm) (HG2abcpp)
   ATP [cytosol] + H2O [cytosol] + Mercury charged 2 [cytosol] → ADP [cytosol] + H+ [cytosol] + Mercury charged 2 [periplasm] + Phosphate [cytosol]
   Genes: k141_261_15

57. Mercury (Hg+2) transport out via proton antiport (periplasm) (HG2t3pp)
   H+ [periplasm] + Mercury charged 2 [cytosol] → H+ [cytosol] + Mercury charged 2 [periplasm]
   Genes: k141_2_63

58. Magnesium (+2) transport in via diffusion (MG2tpp)
   Magnesium [periplasm] → Magnesium [cytosol]
   Genes: k141_224_5 or k141_77_48

59. Magnesium (Mg+2) ABC transporter (ubtake, periplasm) (MG2uabcpp), EC 3.6.3.2
   ATP [cytosol] + H2O [cytosol] + Magnesium [periplasm] → ADP [cytosol] + H+ [cytosol] + Magnesium [cytosol] + Phosphate [cytosol]
   Genes: k141_126_11 or k141_79_29

60. Molybdate transport via ABC system (periplasm) (MOBDabcpp), EC 3.6.3.29
   ATP [cytosol] + H2O [cytosol] + Molybdate [periplasm] → ADP [cytosol] + H+ [cytosol] + Molybdate [cytosol] + Phosphate [cytosol]
   Genes: k141_206_56 or (k141_206_56 and k141_206_57) or (k141_206_55 and k141_206_56 and k141_206_57) or (k141_39_5 and k141_39_6 and k141_39_7) or (k141_2_66 and k141_39_5 and k141_39_6 and k141_39_7) or (k141_39_5 and k141_39_6 and k141_39_7 and k141_39_8)

61. Nitrious oxide transport (diffusion) (N2Otpp)
   Nitrous oxide [periplasm] ⇌ Nitrous oxide [cytosol]
   Genes: none (spontaneous)

62. Sodium proton antiporter (H:NA is 1.5) (periplasm) (NAt3_1p5pp)
   3 H+ [periplasm] + 2 Sodium [cytosol] → 3 H+ [cytosol] + 2 Sodium [periplasm]
   Genes: k141_67_22

63. Sodium proton antiporter (H:NA is 2) (periplasm) (NAt3_2pp)
   2 H+ [periplasm] + Sodium [cytosol] → 2 H+ [cytosol] + Sodium [periplasm]
   Genes: k141_172_82

64. Sodium transport out via proton antiport (cytoplasm to periplasm) (NAt3pp)
   H+ [periplasm] + Sodium [cytosol] → H+ [cytosol] + Sodium [periplasm]
   Genes: k141_142_2 or k141_146_19 or k141_33_77 or k141_67_28 or k141_89_20

65. Ammonia reversible transport (periplasm) (NH4tpp)
   Ammonium [periplasm] ⇌ Ammonium [cytosol]
   Genes: k141_89_46 (can also be spontaneous)

66. NO transport (diffusion) (NOtpp)
   Nitric oxide [periplasm] ⇌ Nitric oxide [cytosol]
   Genes: none (spontaneous)

67. O2 transport via diffusion (periplasm) (O2tpp)
   O2 [periplasm] ⇌ O2 [cytosol]
   Genes: none (spontaneous)

68. Phosphate reversible transport via symport (periplasm) (PIt2rpp)
   H+ [periplasm] + Phosphate [periplasm] → H+ [cytosol] + Phosphate [cytosol]
   Genes: k141_126_26 or k141_184_51

69. Phosphate export via facillated diffusion (periplasm) (PItpp)
   Phosphate [cytosol] → Phosphate [periplasm]
   Genes: k141_223_107

70. Phosphate transport via ABC system (uptake, periplasm) (PIuabcpp), EC 3.6.3.27
   ATP [cytosol] + H2O [cytosol] + Phosphate [periplasm] → ADP [cytosol] + H+ [cytosol] + 2 Phosphate [cytosol]
   Genes: (k141_29_10 and k141_29_11 and k141_29_12) or (k141_29_10 and k141_29_11 and k141_29_12 and k141_29_13)

71. Salmochelin s2 Fe III import (SALCHS2FEtonex)
   H+ [periplasm] + Salmochelin-S2-Fe-III [extracellular space] → H+ [cytosol] + Salmochelin-S2-Fe-III [periplasm]
   Genes: k141_45_2

72. Salmochelin s2 Fe III transport via ABC system periplasm (SALCHS2FEabcpp)
   ATP [cytosol] + H2O [cytosol] + Salmochelin-S2-Fe-III [periplasm] → ADP [cytosol] + H+ [cytosol] + Phosphate [cytosol] + Salmochelin-S2-Fe-III [cytosol]
   Genes: k141_45_11 and k141_45_7 and k141_45_8 and k141_45_9

73. Salmochelin s2 Fe III reduction and offloading (SALCHS2FER1)
   FADH2 + 2 Salmochelin-S2-Fe-III → FAD + 2 Fe2+ + 4 H+ + 2 Salmochelin-S2  (cytosol)
   Genes: k141_49_1

74. Salmochelin s2 hydrolase (SALCHS2H)
   H2O + Salmochelin-S2 → Salmochelin-S1 + Salmochelin-SX  (cytosol)
   Genes: k141_49_1

75. Salmochelin s1 hydrolase (SALCHS1H)
   H2O + Salmochelin-S1 → 2,3-dihydroxybenzoylserine + Salmochelin-SX + H+  (cytosol)
   Genes: k141_49_1

76. Salmochelin s2 Fe III reduction and offloading (SALCHS2FER2)
   Reduced FMN + 2 Salmochelin-S2-Fe-III → 2 Fe2+ + FMN C17H19N4O9P + 4 H+ + 2 Salmochelin-S2  (cytosol)
   Genes: k141_49_1

77. Salmochelin s2 Fe III reduction and offloading (SALCHS2FER3)
   Reduced riboflavin + 2 Salmochelin-S2-Fe-III → 2 Fe2+ + 4 H+ + Riboflavin C17H20N4O6 + 2 Salmochelin-S2  (cytosol)
   Genes: k141_49_1

78. Salmochelin S4 Fe III transport via ABC system periplasm (SALCHS4FEabcpp)
   ATP [cytosol] + H2O [cytosol] + Salmochelin-S4-Fe-III [periplasm] → ADP [cytosol] + H+ [cytosol] + Phosphate [cytosol] + Salmochelin-S4-Fe-III [cytosol]
   Genes: k141_45_11 and k141_45_7 and k141_45_8 and k141_45_9

79. Salmochelin S4 Fe III reduction Fe III unloading (SALCHS4FER1)
   FADH2 + 2 Salmochelin-S4-Fe-III → FAD + 2 Fe2+ + 4 H+ + 2 Salmochelin-S4  (cytosol)
   Genes: k141_49_1

80. Salmochelin S4 Fe III reduction Fe III unloading (SALCHS4FER2)
   Reduced FMN + 2 Salmochelin-S4-Fe-III → 2 Fe2+ + FMN C17H19N4O9P + 4 H+ + 2 Salmochelin-S4  (cytosol)
   Genes: k141_49_1

81. Salmochelin S4 Fe III reduction Fe III unloading (SALCHS4FER3)
   Reduced riboflavin + 2 Salmochelin-S4-Fe-III → 2 Fe2+ + 4 H+ + Riboflavin C17H20N4O6 + 2 Salmochelin-S4  (cytosol)
   Genes: k141_49_1

82. Salmochelin S4 transport secretion periplasm (SALCHS4tex)
   H+ [periplasm] + Salmochelin-S4 [periplasm] → H+ [cytosol] + Salmochelin-S4 [extracellular space]

83. Selenite transport via diffusion, cytosol (SELTt)
   Selenite [extracellular space] ⇌ Selenite [cytosol]

84. Selenatenate transport via ABC system (periplasm) (SELabcpp)
   ATP [cytosol] + H2O [cytosol] + Selenate [periplasm] → ADP [cytosol] + H+ [cytosol] + Phosphate [cytosol] + Selenate [cytosol]
   Genes: (k141_2_66 and k141_39_5 and k141_39_7) or (k141_58_116 and k141_58_117 and k141_58_119) or (k141_89_125 and k141_89_126 and k141_89_127) or (k141_2_66 and k141_39_5 and k141_39_6 and k141_39_7) or (k141_39_5 and k141_39_6 and k141_39_7 and k141_39_8)

85. Selenate reductase (SELR)
   Menaquinol 8 + Selenate → H2O + Menaquinone 8 + Selenite  (cytosol)
   Genes: k141_92_18 or (k141_58_78 and k141_91_36) or (k141_58_78 and k141_91_34 and k141_91_36) or (k141_91_34 and k141_91_35 and k141_91_36)

86. Selenate transport via proton symport (periplasm) (SELtpp)
   2 H+ [periplasm] + Selenate [periplasm] → 2 H+ [cytosol] + Selenate [cytosol]
   Genes: k141_39_5 and k141_39_6 and k141_39_7 and k141_39_8

87. Selenite ABC transporter (periplasm) (SLNTabcpp)
   ATP [cytosol] + H2O [cytosol] + Selenite [periplasm] → ADP [cytosol] + H+ [cytosol] + Phosphate [cytosol] + Selenite [cytosol]
   Genes: (k141_2_66 and k141_39_5 and k141_39_6 and k141_39_7) or (k141_39_5 and k141_39_6 and k141_39_7 and k141_39_8)

88. Selenite transport via proton symport (periplasm) (SLNTtpp)
   H+ [periplasm] + Selenite [periplasm] → H+ [cytosol] + Selenite [cytosol]
   Genes: k141_39_5 and k141_39_6 and k141_39_7 and k141_39_8

89. Sulfate transport in via proton symport (periplasm to cytoplasm) (SO4t2pp)
   H+ [periplasm] + Sulfate [periplasm] → H+ [cytosol] + Sulfate [cytosol]
   Genes: k141_230_11 or k141_65_14

90. Sulfate transport via ABC system (periplasm) (SULabcpp), EC 3.6.3.25
   ATP [cytosol] + H2O [cytosol] + Sulfate [periplasm] → ADP [cytosol] + H+ [cytosol] + Phosphate [cytosol] + Sulfate [cytosol]
   Genes: (k141_206_55 and k141_206_56 and k141_206_57) or (k141_39_5 and k141_39_6 and k141_39_7) or (k141_2_66 and k141_39_5 and k141_39_6 and k141_39_7) or (k141_39_5 and k141_39_6 and k141_39_7 and k141_39_8)

91. Thiosulfate transport via ABC system (periplasm) (TSULabcpp), EC 3.6.3.25
   ATP [cytosol] + H2O [cytosol] + Thiosulfate [periplasm] → ADP [cytosol] + H+ [cytosol] + Phosphate [cytosol] + Thiosulfate [cytosol]
   Genes: (k141_39_5 and k141_39_6 and k141_39_7) or (k141_2_66 and k141_39_5 and k141_39_6 and k141_39_7) or (k141_39_5 and k141_39_6 and k141_39_7 and k141_39_8)

92. Cadmium (Cd+2) ABC transporter (periplasm) (CD2abcpp), EC 3.6.3.3, 3.6.3.46
   ATP [cytosol] + Cadmium [cytosol] + H2O [cytosol] → ADP [cytosol] + Cadmium [periplasm] + H+ [cytosol] + Phosphate [cytosol]
   Genes: k141_261_15

93. Cadmium (+2) transport in via permease (no H+) (CD2tpp)
   Cadmium [periplasm] → Cadmium [cytosol]
   Genes: k141_44_6

94. Cadmium (Cd+2) transport out via proton antiport (periplasm) (CD2t3pp)
   Cadmium [cytosol] + H+ [periplasm] → Cadmium [periplasm] + H+ [cytosol]
   Genes: k141_206_44 or k141_2_63

95. Chloride transport out via proton antiport (2:1) (periplasm) (CLt3_2pp)
   2 Chloride [cytosol] + H+ [periplasm] → 2 Chloride [periplasm] + H+ [cytosol]
   Genes: k141_172_218 or k141_91_38

96. Chloride ion transport in via diffusion (periplasm) (CLtipp)
   Chloride [periplasm] → Chloride [cytosol]
   Genes: k141_91_38

97. Cobalt (Co+2) ABC transporter (periplasm) (COBALT2abcpp)
   ATP [cytosol] + Co2+ [cytosol] + H2O [cytosol] → ADP [cytosol] + Co2+ [periplasm] + H+ [cytosol] + Phosphate [cytosol]
   Genes: k141_261_15 or (k141_202_116 and k141_92_70)

98. Cobalt transport in via permease (no H+) (COBALT2tpp)
   Co2+ [periplasm] → Co2+ [cytosol]
   Genes: k141_224_5 or k141_44_6 or k141_77_48

99. Cobalt (Co+2) transport out via proton antiport (periplasm) (COBALT2t3pp)
   Co2+ [cytosol] + H+ [periplasm] → Co2+ [periplasm] + H+ [cytosol]
   Genes: k141_206_44 or k141_2_63

100. Cobalt II transport via ABC system periplasm I (Cobalt2abcppI)
   ATP [cytosol] + Co2+ [periplasm] + H2O [cytosol] → ADP [cytosol] + Co2+ [cytosol] + H+ [cytosol] + Phosphate [cytosol]
   Genes: k141_122_101 or k141_92_70 or (k141_202_116 and k141_92_70)

101. Potassium ABC transporter (periplasm) (Kabcpp), EC 3.6.3.10, 3.6.3.12
   ATP [cytosol] + H2O [cytosol] + Potassium [periplasm] → ADP [cytosol] + H+ [cytosol] + Potassium [cytosol] + Phosphate [cytosol]
   Genes: (k141_45_107 and k141_45_108 and k141_45_109) or (k141_45_106 and k141_45_107 and k141_45_108 and k141_45_109)

102. Potassium transport out via proton antiport (periplasm) (Kt3pp)
   H+ [periplasm] + Potassium [cytosol] → H+ [cytosol] + Potassium [periplasm]
   Genes: k141_142_2 or k141_146_19 or k141_172_114 or k141_185_99 or k141_33_77 or k141_67_28 or k141_89_20

103. Potassium transport in via proton symport (periplasm) (Kt2pp)
   H+ [periplasm] + Potassium [periplasm] → H+ [cytosol] + Potassium [cytosol]
   Genes: k141_116_3 or k141_142_37 or k141_73_1 or (k141_116_3 and k141_224_56) or (k141_116_3 and k141_77_79) or (k141_116_3 and k141_224_56 and k141_40_2) or (k141_116_3 and k141_224_56 and k141_77_79)

104. Manganese (Mn+2) transport out via proton antiport (periplasm) (MN2t3pp)
   H+ [periplasm] + Manganese [cytosol] → H+ [cytosol] + Manganese [periplasm]
   Genes: k141_206_44 or k141_2_63

105. Manganese transport in via permease (no H+) (MN2tpp)
   Manganese [periplasm] → Manganese [cytosol]
   Genes: k141_44_6

106. Manganese Mn2 transport via ABC system periplasm (MNabc_1), EC 3.6.3.35
   ATP [cytosol] + H2O [cytosol] + Manganese [periplasm] → ADP [cytosol] + H+ [cytosol] + Manganese [cytosol] + Phosphate [cytosol]
   Genes: k141_265_63 or (k141_199_4 and k141_265_64) or (k141_199_3 and k141_199_4 and k141_199_5) or (k141_199_2 and k141_199_3 and k141_199_4 and k141_199_5)

107. Nickle (Ni+2) ABC transporter (periplasm) (NI2abcpp), EC 3.6.3.24
   ATP [cytosol] + H2O [cytosol] + Nickel [cytosol] → ADP [cytosol] + H+ [cytosol] + Nickel [periplasm] + Phosphate [cytosol]
   Genes: k141_261_15 or k141_261_3 or k141_261_4

108. Nickel (+2) transport in via permease (no H+) (NI2tpp)
   Nickel [periplasm] → Nickel [cytosol]
   Genes: k141_224_5 or k141_77_48

109. Nickle (Ni+2) transport out via proton antiport (periplasm) (NI2t3pp)
   H+ [periplasm] + Nickel [cytosol] → H+ [cytosol] + Nickel [periplasm]
   Genes: k141_206_44 or k141_2_63

110. Nickel transport via ABC system (uptake, periplasm) (NI2uabcpp), EC 3.6.3.24
   ATP [cytosol] + H2O [cytosol] + Nickel [periplasm] → ADP [cytosol] + H+ [cytosol] + Nickel [cytosol] + Phosphate [cytosol]
   Genes: k141_261_7 or k141_79_29 or (k141_202_116 and k141_92_70) or (k141_261_3 and k141_261_4 and k141_261_5 and k141_261_6 and k141_261_7)

111. Nitrite transport in via proton symport, reversible (periplasm) (NO2t2rpp)
   H+ [periplasm] + Nitrite [periplasm] → H+ [cytosol] + Nitrite [cytosol]
   Genes: k141_107_10 or k141_142_10 or k141_185_30 or k141_33_60

112. Nitrate transport in via nitrite antiport (periplasm) (NO3t7pp)
   Nitrite [cytosol] + Nitrate [periplasm] → Nitrite [periplasm] + Nitrate [cytosol]
   Genes: k141_107_10 or k141_142_10

113. Zinc (Zn+2) ABC transporter, efflux (periplasm) (ZN2abcpp), EC 3.6.3.5
   ATP [cytosol] + H2O [cytosol] + Zinc [cytosol] → ADP [cytosol] + H+ [cytosol] + Phosphate [cytosol] + Zinc [periplasm]
   Genes: k141_261_15

114. Zinc transport in via permease (no H+) (ZN2tpp)
   Zinc [periplasm] → Zinc [cytosol]
   Genes: k141_44_6

115. Zinc (Zn+2) transport out via proton antiport (periplasm) (ZN2t3pp)
   H+ [periplasm] + Zinc [cytosol] → H+ [cytosol] + Zinc [periplasm]
   Genes: k141_206_44 or k141_2_63

116. Zinc (Zn+2) transport via ABC system (periplasm) (ZNabcpp), EC 3.6.3.5
   ATP [cytosol] + H2O [cytosol] + Zinc [periplasm] → ADP [cytosol] + H+ [cytosol] + Phosphate [cytosol] + Zinc [cytosol]
   Genes: k141_265_63 or (k141_199_4 and k141_265_64) or (k141_265_62 and k141_265_64) or (k141_265_62 and k141_265_63 and k141_265_64)

Genes: k141_39_91, k141_126_15, k141_62_76, k141_142_2, k141_105_124, k141_261_15, k141_206_44, k141_2_63, k141_44_6, k141_172_218, k141_91_38, k141_202_116, k141_92_70, k141_224_5, k141_77_48, k141_172_186, k141_89_14, k141_202_40, k141_224_39, k141_122_101, k141_45_11, k141_45_7, k141_45_8, k141_45_9, k141_122_57, k141_142_39, k141_184_67, k141_184_68, k141_45_2, k141_45_3, k141_49_1, k141_49_2, k141_58_118, k141_33_19, k141_199_2, k141_199_3, k141_199_4, k141_199_5, k141_185_2, k141_105_2, k141_172_214, k141_172_56, k141_202_86, k141_172_215, k141_172_216, k141_35_10, k141_35_11, k141_35_12, k141_35_9, k141_202_41, k141_172_134, k141_39_5, k141_184_15, k141_248_35, k141_184_106, k141_172_33, k141_77_74, k141_116_50, k141_45_107, k141_45_108, k141_45_109, k141_45_106, k141_116_3, k141_142_37, k141_73_1, k141_224_56, k141_77_79, k141_40_2, k141_146_19, k141_172_114, k141_185_99, k141_33_77, k141_67_28, k141_89_20, k141_126_11, k141_79_29, k141_265_63, k141_265_64, k141_206_56, k141_206_57, k141_206_55, k141_39_6, k141_39_7, k141_2_66, k141_39_8, k141_67_22, k141_172_82, k141_89_46, k141_261_3, k141_261_4, k141_261_7, k141_261_5, k141_261_6, k141_107_10, k141_142_10, k141_185_30, k141_33_60, k141_126_26, k141_184_51, k141_223_107, k141_29_10, k141_29_11, k141_29_12, k141_29_13, k141_92_18, k141_58_78, k141_91_36, k141_91_34, k141_91_35, k141_58_116, k141_58_117, k141_58_119, k141_89_125, k141_89_126, k141_89_127, k141_230_11, k141_65_14, k141_265_62